Path2Models BMID000000142205: Valine, leucine and isoleucine biosynthesis
Organism: Chlamydia trachomatis L2b/795
7 reactions and 2 genes.
The model assigns no subsystems; reactions are grouped by the KEGG pathway of their KEGG reaction, so a group may be only a fragment of its pathway. Arrows are two-way because the pipeline did not curate directions.

1. L-Valine:pyruvate aminotransferase, EC 2.6.1.66
   3-methyl-2-oxobutanoate + L-alanine zwitterion <-> L-valine zwitterion + pyruvate  (intracellular)
   Genes: L2B795_00821
   KEGG R01215

2. L-Valine:NAD+ oxidoreductase(deaminating), EC 1.4.1.23, 1.4.1.9
   H(+) + NADH(2-) + NH4(+) + 3-methyl-2-oxobutanoate <-> L-valine zwitterion + H2O + NAD(+)  (intracellular)
   Genes: L2B795_00821
   KEGG R01434

3. L-leucine:NAD+ oxidoreductase (deaminating), EC 1.4.1.9
   H(+) + NADH(2-) + NH4(+) + 4-methyl-2-oxopentanoate <-> L-leucine zwitterion + H2O + NAD(+)  (intracellular)
   Genes: L2B795_00821 or MetaCyc_GJU4_822_MONOMER
   KEGG R01088

4. L-Leucine:2-oxoglutarate aminotransferase, EC 2.6.1.42, 2.6.1.6, 2.6.1.67
   4-methyl-2-oxopentanoate + L-glutamate <-> L-leucine zwitterion + 2-oxoglutarate  (intracellular)
   Genes: L2B795_00821
   KEGG R01090

5. L-Valine:2-oxoglutarate aminotransferase, EC 2.6.1.42, 2.6.1.6
   3-methyl-2-oxobutanoate + L-glutamate <-> L-valine zwitterion + 2-oxoglutarate  (intracellular)
   Genes: L2B795_00821
   KEGG R01214

6. L-Isoleucine:2-oxoglutarate aminotransferase, EC 2.6.1.42, 2.6.1.67
   2-oxoglutarate + L-isoleucine zwitterion <-> (S)-3-methyl-2-oxovalerate + L-glutamate  (intracellular)
   Genes: L2B795_00821
   KEGG R02199

7. L-Isoleucine:NAD+ oxidoreductase(deaminating), EC 1.4.1.9
   H2O + L-isoleucine zwitterion + NAD(+) <-> H(+) + NADH(2-) + NH4(+) + (S)-3-methyl-2-oxovalerate  (intracellular)
   Genes: L2B795_00821
   KEGG R02196

Genes: L2B795_00821, MetaCyc_GJU4_822_MONOMER